One subsystem of AGORA2 Salmonella enterica subsp enterica serovar Enteritidis str CDC 2010K 0895, a genome-scale metabolic model of Salmonella enterica subsp enterica serovar Enteritidis str CDC 2010K 0895, version 2.01: 9 reactions and 10 genes.

- D-Galactonate → 2-Dehydro-3-deoxy-D-galactonate + H2O in the cytosol. galactonate dehydratase (EC 4.2.1.6), encoded by SEEE0895_RS24475.
- 2-Dehydro-3-deoxy-D-galactonate + ATP → 2-Dehydro-3-deoxy-D-galactonate 6-phosphate + ADP + H+ in the cytosol. 2-dehydro-3-deoxygalactonokinase (EC 2.7.1.58), encoded by SEEE0895_RS24485.
- 2-Dehydro-3-deoxy-D-galactonate 6-phosphate ⇌ Glyceraldehyde 3-phosphate + Pyruvate in the cytosol. 2-dehydro-3-deoxy-6-phosphogalactonate aldolase (EC 4.1.2.21), encoded by SEEE0895_RS24480.
- ATP + D-Galactose → ADP + D-galactopyranose 1-phosphate + H+ in the cytosol. Galactokinase (EC 2.7.1.6), encoded by SEEE0895_RS32770.
- D-galactopyranose 1-phosphate + H+ + UTP ⇌ Diphosphate + UDP-D-galactose(2-) in the cytosol. Galactose-1-Phosphate Uridylyltransferase (EC 2.7.7.10, 2.7.7.64), encoded by SEEE0895_RS32765.
- UDPglucose ⇌ UDP-D-galactose(2-) in the cytosol. UDPglucose 4-Epimerase (EC 5.1.3.2), encoded by SEEE0895_RS32760 or SEEE0895_RS38625.
- D-galactopyranose 1-phosphate + UDPglucose ⇌ D-Glucose 1-phosphate + UDP-D-galactose(2-) in the cytosol. UDPglucose-Hexose-1-Phosphate Uridylyltransferase (EC 2.7.7.12), no gene assigned.
- D-Glucose 1-phosphate + H+ + UTP ⇌ Diphosphate + UDPglucose in the cytosol. UTP-Glucose-1-Phosphate Uridylyltransferase (EC 2.7.7.9), encoded by SEEE0895_RS38580 or SEEE0895_RS43245.
- Galactitol 1-phosphate + NAD+ ⇌ H+ + NADH + D-Tagatose 6-phosphate in the cytosol. Galactitol-1-phosphate dehydrogenase (EC 1.1.1.251), encoded by SEEE0895_RS36755.

Subsystem: Galactose metabolism